3,8-divinyl-chlorophyllide a biosynthesis I (aerobic, light-dependent) in Pseudomonas putida KT2440
Subsystem of RA8 (SystemsBioinformatics/pub-data), a genome-scale metabolic model of Pseudomonas putida KT2440. It holds 3 reactions and 3 genes.

- 4 H+ + uroporphyrinogen-III => 4 CO2 + coproporphyrinogen III in the system. uroporphyrinogen decarboxylase;uroporphyrinogen-III decarboxylase;uroporphyrinogen III decarboxylase (EC 4.1.1.37), encoded by PP_5074.
- coproporphyrinogen III + oxygen + 2 H+ => 2 CO2 + protoporphyrinogen IX + 2 H2O in the system. coproporphyrinogen III oxidase;coproporphyrinogen-III oxidase (EC 1.3.3.3), encoded by PP_0073.
- ATP + Mg2+ + protoporphyrin IX + H2O => ADP + Mg-protoporphyrin + 3 H+ + phosphate in the system. magnesium chelatase (EC 6.6.1.1), encoded by PP_3506.

Genes: PP_5074, PP_3506, PP_0073